Styrene degradation in Sphingobium japonicum (strain NBRC 101211 / UT26S)
Subsystem of Path2Models BMID000000140570, a genome-scale metabolic model of Sphingobium japonicum (strain NBRC 101211 / UT26S). It holds 7 reactions and 12 genes.
The model assigns no subsystems; reactions are grouped by the KEGG pathway of their KEGG reaction, so a group may be only a fragment of its pathway. Arrows are two-way because the pipeline did not curate directions.

- H(+) + 4-maleylacetoacetate <=> homogentisate + dioxygen in the intracellular. Homogentisate:oxygen 1,2-oxidoreductase (decyclizing) (EC 1.13.11.5), encoded by SJA_C2_01580 or MetaCyc_GHEL_3749_MONOMER.
- H(+) + 2-Hydroxy-6-oxoocta-2,4,7-trienoate <=> dioxygen + 3-Vinylcatechol in the intracellular. R05404 (EC 1.13.11.2), encoded by SJA_C1_11960.
- H2O + acrylonitrile <=> acrylamide in the intracellular. acrylamide hydro-lyase (EC 4.2.1.66, 4.2.1.84), no gene assigned.
- H2O + acrylamide <=> acrylate + NH4(+) in the intracellular. R05551 (EC 3.5.1.4, 3.5.1.49), encoded by MetaCyc_GHEL_3731_MONOMER or MetaCyc_GHEL_1913_MONOMER or MetaCyc_GHEL_3320_MONOMER.
- H(+) + 2 H2O + acrylonitrile <=> H(+) + acrylate + NH4(+) in the intracellular. Acrylonitrile aminohydrolase (EC 3.5.5.1, 3.5.5.5, 3.5.5.7), no gene assigned.
- 4-maleylacetoacetate <=> 4-fumarylacetoacetate(2-) in the intracellular. 4-Maleylacetoacetate cis-trans-isomerase (EC 5.2.1.2), encoded by MetaCyc_GHEL_3751_MONOMER.
- H2O + 4-fumarylacetoacetate(2-) <=> H(+) + acetoacetate + fumarate(2-) in the intracellular. 4-fumarylacetoacetate fumarylhydrolase (EC 3.7.1.2), encoded by SJA_C2_01590 or MetaCyc_GHEL_1305_MONOMER or MetaCyc_GHEL_3750_MONOMER or MetaCyc_GHEL_3956_MONOMER or MetaCyc_GHEL_4019_MONOMER.

Genes: SJA_C2_01580, MetaCyc_GHEL_3749_MONOMER, SJA_C2_01590, MetaCyc_GHEL_1305_MONOMER, MetaCyc_GHEL_3750_MONOMER, MetaCyc_GHEL_3956_MONOMER, MetaCyc_GHEL_4019_MONOMER, SJA_C1_11960, MetaCyc_GHEL_3731_MONOMER, MetaCyc_GHEL_1913_MONOMER, MetaCyc_GHEL_3320_MONOMER, MetaCyc_GHEL_3751_MONOMER